One subsystem of 245018.3 (emmamglass/ProbioticsAndWomensHealth), a genome-scale metabolic model of Anaerostipes hadrus: 12 reactions and 13 genes.
The model file names no subsystems; reactions are grouped by the subsystem or pathway that their identifiers have in BiGG, VMH, KEGG or MetaCyc, so a group may be only a fragment of its pathway.
Identifiers like bprl:CL2_20690 are KEGG genes, often of other species, which seem to stand in for this genome's matching genes.

reaction | equation | compartment | EC | gene rule | PMID
Cdp-Me Kinase | 4--cytidine5-diphospho-2-C-methyl-D-erythritol + ATP <=> 2-phospho-4--cytidine5-diphospho-2-C-methyl-D-erythritol + ADP + H+ | cytosol | 2.7.1.148 | bprl:CL2_20690 | -
1-Deoxy-D-xylulose-5-phosphate isomeroreductase | 2-C-methyl-D-erythritol4-phosphate + NADP <=> NADPH + H+ + 1-deoxy-D-xylulose5-phosphate | cytosol | 1.1.1.267 | bprl:CL2_02880 | -
2-C-methyl-D-erythritol 2,4-cyclodiphosphate synthase | 2-C-methyl-D-erythritol2-4-cyclodiphosphate + CMP => 2-phospho-4--cytidine5-diphospho-2-C-methyl-D-erythritol | cytosol | 4.6.1.12 | bprl:CL2_26960 | -
(E)-4-hydroxy-3-methylbut-2-en-1-yl-diphosphate:oxidized ferredoxin | 2 H+ + 2-C-methyl-D-erythritol2-4-cyclodiphosphate + 2 Reducedferredoxin <=> H2O + 1-Hydroxy-2-methyl-2-butenyl 4-diphosphate + 2 Oxidizedferredoxin | cytosol | 1.17.7.1 | bprl:CL2_02860 | -
(E)-4-hydroxy-3-methylbut-2-en-1-yl diphosphate reductase | 1-Hydroxy-2-methyl-2-butenyl 4-diphosphate + NADH + H+ => H2O + NAD + DMAPP | cytosol | 1.17.1.2 | piv:NCTC13079_00754 or sth:STH1670 | -
Isopentenylpyrophosphate Isomerase | Isopentenyldiphosphate <=> DMAPP | cytosol | 5.3.3.2 | piv:NCTC13079_01562 or cagg:HYG79_05200 or cgo:Corgl_0121 | -
(2E,6E)-farnesyl diphosphate synthetase | Isopentenyldiphosphate + DMAPP => PPi + H+ + Geranyldiphosphate | cytosol | 2.5.1.1 | bprl:CL2_03210 | -
(2E,6E)-farnesyl diphosphate synthase | Geranyldiphosphate + Isopentenyldiphosphate => PPi + H+ + Farnesyldiphosphate | cytosol | 2.5.1.10 | bprl:CL2_03210 | -
Heppp Synthase | 4 Isopentenyldiphosphate + Farnesyldiphosphate => all-trans-Heptaprenyl diphosphate + 4 PPi + 4 H+ | cytosol | 2.5.1.30 | bprl:CL2_25320 or sth:STH903 | -
Trans,Trans-Farnesyl-Diphosphate:Isopentenyl-Diphosphate Farnesyltranstransferase | Isopentenyldiphosphate + Farnesyldiphosphate => Geranylgeranyl diphosphate + PPi + H+ | cytosol | 2.5.1.29 | bprl:CL2_03210 | -
(E)-4-hydroxy-3-methylbut-2-en-1-yl diphosphate reductase | NADPH + H+ + 1-Hydroxy-2-methyl-2-butenyl 4-diphosphate => H2O + NADP + Isopentenyldiphosphate | cytosol | 1.17.1.2 | piv:NCTC13079_00754 or sth:STH1670 | -
Di-Trans,Poly-Cis-Decaprenyl-Diphosphate:Isopentenyl-Diphosphate | trans,trans,cis-Geranylgeranyl diphosphate + 7 Isopentenyldiphosphate => 7 PPi + 7 H+ + Bactoprenyl diphosphate | cytosol | 2.5.1.31 | bprl:CL2_02900 | -

Genes: bprl:CL2_25320, sth:STH903, bprl:CL2_20690, piv:NCTC13079_01562, cagg:HYG79_05200, cgo:Corgl_0121, bprl:CL2_02880, piv:NCTC13079_00754, sth:STH1670, bprl:CL2_03210, bprl:CL2_26960, bprl:CL2_02900, bprl:CL2_02860

Subsystem: Terpenoid backbone biosynthesis